437897.0 (lanl/friendlyNets): Nicotinate and nicotinamide metabolism
Organism: Megamonas funiformis
15 reactions and 14 genes.
The model file names no subsystems; reactions are grouped by the subsystem or pathway that their identifiers have in BiGG, VMH, KEGG or MetaCyc, so a group may be only a fragment of its pathway.

1. Nicotinamide ribonucleotide phosphohydrolase, EC 3.1.3.5
   Nicotinamide ribonucleotide + H2O → N-Ribosylnicotinamide + Phosphate  (cytosol)
   Genes: QIB60562.1 or QIB59341.1

2. N-Ribosylnicotinamide:orthophosphate ribosyltransferase, EC 2.4.2.1
   Phosphate + N-Ribosylnicotinamide ⇌ H+ + Nicotinamide + Ribose 1-phosphate  (cytosol)
   Genes: QIB59038.1

3. Nicotinamide amidohydrolase, EC 3.5.1.19, 3.5.1.4
   Nicotinamide + H2O → Niacin + NH3  (cytosol)
   Genes: QIB60952.1

4. nicotinic acid mononucleotide pyrophosphorylase, EC 2.4.2.11, 6.3.4.21
   H2O + ATP + PRPP + Niacin → ADP + Phosphate + PPi + H+ + Nicotinate ribonucleotide  (cytosol)
   Genes: QIB60258.1

5. Nicotinate D-ribonucleotide phosphohydrolase, EC 3.1.3.5
   Nicotinate ribonucleotide + H2O → Nicotinate D-ribonucleoside + Phosphate  (cytosol)
   Genes: QIB59341.1 or QIB60562.1 or QIB61185.1 or QIB60516.1

6. Nicotinate D-ribonucleoside:orthophosphate ribosyltransferase, EC 2.4.2.1
   Phosphate + Nicotinate D-ribonucleoside ⇌ H+ + Niacin + Ribose 1-phosphate  (cytosol)
   Genes: QIB59038.1

7. Nicotinate D-ribonucleotide:diphosphate phosphoribosyltransferase, EC 2.4.2.11
   PPi + Nicotinate ribonucleotide ⇌ PRPP + Niacin  (cytosol)
   Genes: QIB60258.1

8. Nicotinate-nucleotide:pyrophosphate phosphoribosyltransferase (carboxylating), EC 2.4.2.19
   H+ + PRPP + Quinolinate → CO2 + PPi + Nicotinate ribonucleotide  (cytosol)
   Genes: QIB61114.1

9. Nicotinamide-D-ribonucleotide amidohydrolase, EC 3.5.1.42
   H2O + Nicotinamide ribonucleotide ⇌ NH3 + Nicotinate ribonucleotide  (cytosol)
   Genes: QIB59640.1

10. ATP:nicotinamide-nucleotide adenylyltransferase, EC 2.7.7.1, 2.7.7.18
   ATP + Nicotinate ribonucleotide ⇌ Deamido-NAD + PPi  (cytosol)
   Genes: QIB60573.1

11. deamido-NAD+:ammonia ligase (AMP-forming), EC 6.3.1.5, 6.3.5.1
   ATP + NH3 + Deamido-NAD → NAD + PPi + AMP + 2 H+  (cytosol)
   Genes: QIB59515.1

12. ATP:nicotinamide-nucleotide adenylyltransferase, EC 2.7.7.1, 2.7.7.18
   ATP + Nicotinamide ribonucleotide → NAD + PPi  (cytosol)
   Genes: QIB60573.1

13. ATP:NAD+ 2'-phosphotransferase, EC 2.7.1.23
   ATP + NAD → NADP + ADP + H+  (cytosol)
   Genes: QIB60049.1

14. L-aspartate:oxygen oxidoreductase, EC 1.4.3.16
   O2 + L-Aspartate → H2O2 + H+ + Iminoaspartate  (cytosol)
   Genes: QIB61115.1

15. glycerone phosphate:iminosuccinate alkyltransferase (cyclizing), EC 2.5.1.72
   Glycerone-phosphate + Iminoaspartate → Quinolinate + 2 H2O + Phosphate  (cytosol)
   Genes: QIB61116.1

Genes: QIB61116.1, QIB59341.1, QIB60562.1, QIB61185.1, QIB60516.1, QIB59640.1, QIB61114.1, QIB60952.1, QIB60573.1, QIB59038.1, QIB60258.1, QIB60049.1, QIB61115.1, QIB59515.1